Energy Metabolism in an organism or community that the file does not name
Subsystem of VcorneaeATCC50505 (maureencarey/paradigm), a genome-scale metabolic model of an organism or community that the file does not name. It holds 3 reactions.
The model file names no subsystems; reactions are grouped by the subsystem or pathway that their identifiers have in BiGG, VMH, KEGG or MetaCyc, so a group may be only a fragment of its pathway.

- 3 ADP [cytoplasm] + 10 H+ [extracellular] + 3 Phosphate [cytoplasm] → 3 ATP [cytoplasm] + 3 H2O [cytoplasm] + 7 H+ [cytoplasm]. ATP synthase (10 protons for three ATP), no gene assigned.
- 3 H+ [cytoplasm] + NADH [cytoplasm] + Ubiquinone [cytoplasm] → 2 H+ [extracellular] + NAD+ [cytoplasm] + Ubiquinol [cytoplasm]. NADH dehydrogenase, no gene assigned.
- 2 Iron (Fe3+) [extracellular] + Ubiquinol [cytoplasm] → 2 Fe2+ [extracellular] + 2 H+ [extracellular] + Ubiquinone [cytoplasm]. Quinon:iron(III) oxidoreductase, no gene assigned.